# Biosynthesis of cofactors - Rhizobium lusitanum (part 1 of 2)
KEGG pathway rls01240
Organism: Rhizobium lusitanum (Prokaryotes > Bacteria > Alphaproteobacteria > Rhizobium)
The steps and any description are KEGG's general ones. This genome's genes are matched to them by orthology.
Class: Pathway map

Pyrimidine ribonucleotide biosynthesis, UMP => UDP/UTP,CDP/CTP (module M00052, complete in this genome):
1. UMP <=> UDP. ATP + UMP <=> ADP + UDP (R00158, EC 2.7.4.22). Catalysed by uridylate kinase: HB780_15275.
2. UDP <=> UTP. ATP + UDP <=> ADP + UTP (R00156, EC 2.7.4.6). Catalysed by nucleoside-diphosphate kinase: ndk (HB780_32005).
3. UTP => CTP. ATP + UTP + Ammonia <=> ADP + Orthophosphate + CTP (R00571, EC 6.3.4.2). Catalysed by CTP synthase: HB780_15975. Alternatively: ATP + UTP + L-Glutamine + H2O <=> ADP + Orthophosphate + CTP + L-Glutamate (R00573, EC 6.3.4.2). Catalysed by CTP synthase: HB780_15975.
4. CTP <=> CDP. ATP + CDP <=> ADP + CTP (R00570, EC 2.7.4.6). Catalysed by nucleoside-diphosphate kinase: ndk.

NAD biosynthesis, aspartate => quinolinate => NAD (module M00115, complete in this genome):
1. L-Aspartate => Iminoaspartate. L-Aspartate + Oxygen <=> Iminoaspartate + Hydrogen peroxide (R00481, EC 1.4.3.16). Catalysed by L-aspartate oxidase: HB780_07860.
2. Iminoaspartate => Quinolinate. Quinolinate + 2 H2O + Orthophosphate <=> Iminoaspartate + Glycerone phosphate (R04292, EC 2.5.1.72). Catalysed by quinolinate synthase: nadA (HB780_07865).
3. Quinolinate => Nicotinate D-ribonucleotide. Nicotinate D-ribonucleotide + Diphosphate + CO2 <=> Quinolinate + 5-Phospho-alpha-D-ribose 1-diphosphate (R03348, EC 2.4.2.19). Catalysed by nicotinate-nucleotide pyrophosphorylase (carboxylating): HB780_07855.
4. Nicotinate D-ribonucleotide => Deamino-NAD+. ATP + Nicotinate D-ribonucleotide <=> Diphosphate + Deamino-NAD+ (R03005, EC 2.7.7.18). Catalysed by nicotinate-nucleotide adenylyltransferase: HB780_25560.
5. Deamino-NAD+ => NAD+. ATP + Deamino-NAD+ + Ammonia <=> AMP + Diphosphate + NAD+ (R00189, EC 6.3.1.5). Catalysed by NAD+ synthase: HB780_16810.

Coenzyme A biosynthesis, pantothenate => CoA (module M00120, complete in this genome):
1. Pantothenate => D-4'-Phosphopantothenate. ATP + Pantothenate <=> ADP + D-4'-Phosphopantothenate (R03018, EC 2.7.1.33). Catalysed by type I pantothenate kinase: HB780_26035.
2. D-4'-Phosphopantothenate => (R)-4'-Phosphopantothenoyl-L-cysteine. CTP + D-4'-Phosphopantothenate + L-Cysteine <=> CMP + Diphosphate + (R)-4'-Phosphopantothenoyl-L-cysteine (R04231, EC 6.3.2.5). Catalysed by phosphopantothenoylcysteine decarboxylase / phosphopantothenate---cysteine ligase: coaBC (HB780_27845).
3. (R)-4'-Phosphopantothenoyl-L-cysteine => Pantetheine 4'-phosphate. (R)-4'-Phosphopantothenoyl-L-cysteine <=> Pantetheine 4'-phosphate + CO2 (R03269, EC 4.1.1.36). Catalysed by phosphopantothenoylcysteine decarboxylase / phosphopantothenate---cysteine ligase: coaBC.
4. Pantetheine 4'-phosphate => Dephospho-CoA. ATP + Pantetheine 4'-phosphate <=> Diphosphate + Dephospho-CoA (R03035, EC 2.7.7.3). Catalysed by pantetheine-phosphate adenylyltransferase: coaD (HB780_15745).
5. Dephospho-CoA => CoA. ATP + Dephospho-CoA <=> ADP + CoA (R00130, EC 2.7.1.24). Catalysed by dephospho-CoA kinase: HB780_25840.

Molybdenum cofactor biosynthesis, GTP => molybdenum cofactor (module M00880, complete in this genome):
1. GTP => (8S)-3',8-Cyclo-7,8-dihydroguanosine 5'-triphosphate. GTP + S-Adenosyl-L-methionine + Reduced acceptor <=> (8S)-3',8-Cyclo-7,8-dihydroguanosine 5'-triphosphate + 5'-Deoxyadenosine + L-Methionine + Acceptor (R09394, EC 4.1.99.22). Catalysed by GTP 3',8-cyclase: moaA (HB780_16910).
2. (8S)-3',8-Cyclo-7,8-dihydroguanosine 5'-triphosphate => Precursor Z. (8S)-3',8-Cyclo-7,8-dihydroguanosine 5'-triphosphate + H2O <=> Precursor Z + Diphosphate (R11372, EC 4.6.1.17). Catalysed by cyclic pyranopterin monophosphate synthase: moaC (HB780_15920).
3. Precursor Z => Molybdopterin. Precursor Z + 2 Thiocarboxy-[sulfur-carrier protein] <=> Molybdopterin + 2 Sulfur-carrier protein (R09395, EC 2.8.1.12). Catalysed by molybdopterin synthase catalytic subunit: HB780_32025.
4. Molybdopterin => Adenylated molybdopterin. ATP + Molybdopterin <=> Diphosphate + Adenylated molybdopterin (R09726, EC 2.7.7.75). Catalysed by molybdopterin adenylyltransferase: moaB (HB780_29925).
5. Adenylated molybdopterin => Molybdoenzyme molybdenum cofactor. Adenylated molybdopterin + Molybdate <=> Molybdoenzyme molybdenum cofactor + AMP + H2O (R09735, EC 2.10.1.1). Catalysed by molybdopterin molybdotransferase: HB780_15925.

Adenine ribonucleotide biosynthesis, IMP => ADP,ATP (module M00049, complete in this genome):
1. IMP => N6-(1,2-Dicarboxyethyl)-AMP. GTP + IMP + L-Aspartate <=> GDP + Orthophosphate + N6-(1,2-Dicarboxyethyl)-AMP (R01135, EC 6.3.4.4). Catalysed by adenylosuccinate synthase: HB780_20400.
2. N6-(1,2-Dicarboxyethyl)-AMP => AMP. N6-(1,2-Dicarboxyethyl)-AMP <=> Fumarate + AMP (R01083, EC 4.3.2.2). Catalysed by adenylosuccinate lyase: HB780_16415.
3. AMP => ADP. ATP + AMP <=> 2 ADP (R00127, EC 2.7.4.3). Catalysed by adenylate kinase: HB780_14265.
4. ADP => ATP. ATP + NDP <=> ADP + Nucleoside triphosphate (R00331, EC 2.7.4.6). Catalysed by nucleoside-diphosphate kinase: ndk.

C1-unit interconversion, prokaryotes (module M00140, complete in this genome):
1. Tetrahydrofolate => 5,10-Methylenetetrahydrofolate. 5,10-Methylenetetrahydrofolate + Glycine + H2O <=> Tetrahydrofolate + L-Serine (R00945, EC 2.1.2.1). Catalysed by glycine hydroxymethyltransferase: HB780_32215.
2. 5,10-Methylenetetrahydrofolate <=> 5,10-Methenyltetrahydrofolate. 5,10-Methylenetetrahydrofolate + NADP+ <=> 5,10-Methenyltetrahydrofolate + NADPH (R01220, EC 1.5.1.5). Catalysed by methylenetetrahydrofolate dehydrogenase (NADP+) / methenyltetrahydrofolate cyclohydrolase: folD (HB780_08425), folD (HB780_09400), folD (HB780_29170).
3. 5,10-Methenyltetrahydrofolate <=> 10-Formyltetrahydrofolate. 5,10-Methenyltetrahydrofolate + H2O <=> 10-Formyltetrahydrofolate + H+ (R01655, EC 3.5.4.9). Catalysed by methylenetetrahydrofolate dehydrogenase (NADP+) / methenyltetrahydrofolate cyclohydrolase: folD.
4. 10-Formyltetrahydrofolate => Tetrahydrofolate. Tetrahydrofolate + Formate + ATP <=> ADP + Orthophosphate + 10-Formyltetrahydrofolate (R00943, EC 6.3.4.3). Catalysed by formate--tetrahydrofolate ligase: HB780_19350.

Lipoic acid biosynthesis, plants and bacteria, octanoyl-ACP => dihydrolipoyl-E2/H (module M00881, complete in this genome):
1. Octanoyl-[acp] => [Lipoyl-carrier protein E2]-N6-octanoyl-L-lysine. Octanoyl-[acp] + Lipoyl-carrier protein E2 <=> [Lipoyl-carrier protein E2]-N6-octanoyl-L-lysine + Acyl-carrier protein (R12427, EC 2.3.1.181). Catalysed by lipoyl(octanoyl) transferase: lipB (HB780_16170).
2. [Lipoyl-carrier protein E2]-N6-octanoyl-L-lysine => Enzyme N6-(dihydrolipoyl)lysine. [Lipoyl-carrier protein E2]-N6-octanoyl-L-lysine + [Fe-S] cluster scaffold protein carrying a [4Fe-4S]2+ cluster + 2 S-Adenosyl-L-methionine + 2 Reduced [2Fe-2S] ferredoxin + 8 H+ <=> Enzyme N6-(dihydrolipoyl)lysine + [Fe-S] cluster scaffold protein + 2 Hydrogen sulfide + 4 Fe2+ + 2 L-Methionine + 2 5'-Deoxyadenosine + 2 Oxidized [2Fe-2S] ferredoxin (R12423, EC 2.8.1.8). Catalysed by lipoyl synthase: lipA (HB780_15400).
3. From the substrate of step 1: Octanoyl-[acp] => [Glycine cleavage system H]-N6-octanoyl-L-lysine. Octanoyl-[acp] + Glycine cleavage system H <=> [Glycine cleavage system H]-N6-octanoyl-L-lysine + Acyl-carrier protein (R12428, EC 2.3.1.181). Catalysed by lipoyl(octanoyl) transferase: lipB.
4. [Glycine cleavage system H]-N6-octanoyl-L-lysine => Dihydrolipoylprotein. [Glycine cleavage system H]-N6-octanoyl-L-lysine + [Fe-S] cluster scaffold protein carrying a [4Fe-4S]2+ cluster + 2 S-Adenosyl-L-methionine + 2 Reduced [2Fe-2S] ferredoxin + 8 H+ <=> Dihydrolipoylprotein + [Fe-S] cluster scaffold protein + 2 Hydrogen sulfide + 4 Fe2+ + 2 L-Methionine + 2 5'-Deoxyadenosine + 2 Oxidized [2Fe-2S] ferredoxin (R12424, EC 2.8.1.8). Catalysed by lipoyl synthase: lipA.

Glutathione biosynthesis, glutamate => glutathione (module M00118, complete in this genome):
1. L-Glutamate => gamma-L-Glutamyl-L-cysteine. ATP + L-Glutamate + L-Cysteine <=> ADP + Orthophosphate + gamma-L-Glutamyl-L-cysteine (R00894, EC 6.3.2.2). Catalysed by glutamate---cysteine ligase: HB780_29520.
2. gamma-L-Glutamyl-L-cysteine => Glutathione. ATP + gamma-L-Glutamyl-L-cysteine + Glycine <=> ADP + Orthophosphate + Glutathione (R00497, EC 6.3.2.3). Catalysed by glutathione synthase: gshB (HB780_27740).

Cobalamin biosynthesis, aerobic, uroporphyrinogen III => precorrin 2 => cobyrinate a,c-diamide (module M00925, partly present):
1. Uroporphyrinogen III => Precorrin 2. 2 S-Adenosyl-L-methionine + Uroporphyrinogen III <=> 2 S-Adenosyl-L-homocysteine + Precorrin 2 (R03194, EC 2.1.1.107). Catalysed by uroporphyrin-III C-methyltransferase / precorrin-2 dehydrogenase / sirohydrochlorin ferrochelatase: cobA (HB780_15490); uroporphyrin-III C-methyltransferase: cobA (HB780_17240).
2. Precorrin 2 => Precorrin 3A. S-Adenosyl-L-methionine + Precorrin 2 <=> S-Adenosyl-L-homocysteine + Precorrin 3A + H+ (R03948, EC 2.1.1.130). Catalysed by precorrin-2/cobalt-factor-2 C20-methyltransferase: HB780_04990.
3. Precorrin 3A => Precorrin 3B. Precorrin 3A + Oxygen + NADH + H+ <=> Precorrin 3B + NAD+ + H2O (R05217, EC 1.14.13.83). Catalysed by precorrin-3B synthase: cobG (HB780_04980).
4. Precorrin 3B => Precorrin 4. S-Adenosyl-L-methionine + Precorrin 3B <=> S-Adenosyl-L-homocysteine + Precorrin 4 (R05180, EC 2.1.1.131). Catalysed by precorrin-3B C17-methyltransferase / cobalt-factor III methyltransferase: HB780_04995.
5. Precorrin 4 => Precorrin 5. S-Adenosyl-L-methionine + Precorrin 4 <=> S-Adenosyl-L-homocysteine + Precorrin 5 (R05181, EC 2.1.1.133). Catalysed by precorrin-4/cobalt-precorrin-4 C11-methyltransferase: cobM (HB780_05010).
6. Precorrin 5 => Precorrin 6X. Precorrin 6X + Acetate + S-Adenosyl-L-homocysteine <=> Precorrin 5 + S-Adenosyl-L-methionine + H2O (R05219, EC 2.1.1.152). Catalysed by precorrin-6A synthase: HB780_04975.
7. Precorrin 6X => Precorrin 6Y. Precorrin 6Y + NADP+ <=> Precorrin 6X + NADPH + H+ (R05150, EC 1.3.1.54). Catalysed by precorrin-6A/cobalt-precorrin-6A reductase: HB780_05000.
8. Precorrin 6Y => Precorrin 8X. 2 S-Adenosyl-L-methionine + Precorrin 6Y <=> 2 S-Adenosyl-L-homocysteine + Precorrin 8X + CO2 (R05149, EC 2.1.1.132). Catalysed by precorrin-6B C5,15-methyltransferase / cobalt-precorrin-6B C5,C15-methyltransferase: cbiE (HB780_05005).
9. Precorrin 8X <=> Hydrogenobyrinate (R05177, EC 5.4.99.61). Catalysed by precorrin-8X/cobalt-precorrin-8 methylmutase: HB780_04985.
10. Hydrogenobyrinate => Hydrogenobyrinate a,c diamide. Hydrogenobyrinate + 2 L-Glutamine + 2 ATP + 2 H2O <=> Hydrogenobyrinate a,c diamide + 2 Orthophosphate + 2 L-Glutamate + 2 ADP (R05224, EC 6.3.5.9). Catalysed by cobyrinic acid a,c-diamide synthase: HB780_17235.
11. Hydrogenobyrinate a,c diamide => Cob(II)yrinate a,c diamide. Hydrogenobyrinate a,c diamide + Cobalt ion + ATP + H2O <=> Cob(II)yrinate a,c diamide + Orthophosphate + ADP + H+ (R05227, EC 6.6.1.2). Catalysed by cobaltochelatase CobS: cobS (HB780_23410); cobaltochelatase CobT: cobT (HB780_23405).

Cobalamin biosynthesis, anaerobic, uroporphyrinogen III => sirohydrochlorin => cobyrinate a,c-diamide (module M00924, partly present):
1. Uroporphyrinogen III => Precorrin 2. Reaction R03194 (cobA), as in step 1 of module M00925.
2. Precorrin 2 => Sirohydrochlorin. Precorrin 2 + NAD+ <=> Sirohydrochlorin + NADH + H+ (R03947, EC 1.3.1.76). Catalysed by uroporphyrin-III C-methyltransferase / precorrin-2 dehydrogenase / sirohydrochlorin ferrochelatase: cobA.
3. Sirohydrochlorin => Cobalt-sirohydrochlorin. Reaction R05807. No gene is listed for this step.
4. Cobalt-sirohydrochlorin => Cobalt-factor III. Cobalt-sirohydrochlorin + S-Adenosyl-L-methionine <=> Cobalt-factor III + S-Adenosyl-L-homocysteine (R05808, EC 2.1.1.151). Catalysed by precorrin-2/cobalt-factor-2 C20-methyltransferase: HB780_04990.
5. Cobalt-factor III => Cobalt-precorrin 4. S-Adenosyl-L-methionine + Cobalt-factor III + Reduced acceptor <=> S-Adenosyl-L-homocysteine + Cobalt-precorrin 4 + Acceptor (R11580, EC 2.1.1.272). Catalysed by precorrin-3B C17-methyltransferase / cobalt-factor III methyltransferase: HB780_04995.
6. Cobalt-precorrin 4 => Cobalt-precorrin 5A. Cobalt-precorrin 4 + S-Adenosyl-L-methionine <=> Cobalt-precorrin 5A + S-Adenosyl-L-homocysteine (R05810, EC 2.1.1.271). Catalysed by precorrin-4/cobalt-precorrin-4 C11-methyltransferase: cobM.
7. Cobalt-precorrin 5A => Cobalt-precorrin 5B. Cobalt-precorrin 5A + H2O <=> Cobalt-precorrin 5B + Acetaldehyde (R07772, EC 3.7.1.12). Catalysed by cobalt-precorrin 5A hydrolase: HB780_17250.
8. Cobalt-precorrin 5B => Cobalt-precorrin 6. Reaction R07773. No gene is listed for this step.
9. Cobalt-precorrin 6 => Cobalt-dihydro-precorrin 6. Cobalt-precorrin 6 + NADH + H+ <=> Cobalt-dihydro-precorrin 6 + NAD+ (R05812, EC 1.3.1.106). Catalysed by precorrin-6A/cobalt-precorrin-6A reductase: HB780_05000.
10. Cobalt-dihydro-precorrin 6 => Cobalt-precorrin 7. Cobalt-dihydro-precorrin 6 + S-Adenosyl-L-methionine <=> Cobalt-precorrin 7 + S-Adenosyl-L-homocysteine + CO2 (R07774, EC 2.1.1.196). Catalysed by precorrin-6B C5,15-methyltransferase / cobalt-precorrin-6B C5,C15-methyltransferase: cbiE.
11. Cobalt-precorrin 7 => Cobalt-precorrin 8. Cobalt-precorrin 7 + S-Adenosyl-L-methionine <=> Cobalt-precorrin 8 + S-Adenosyl-L-homocysteine (R07775, EC 2.1.1.289). Catalysed by precorrin-6B C5,15-methyltransferase / cobalt-precorrin-6B C5,C15-methyltransferase: cbiE.
12. Cobalt-precorrin 8 <=> Cobyrinate (R05814, EC 5.4.99.60). Catalysed by precorrin-8X/cobalt-precorrin-8 methylmutase: HB780_04985.
13. Cobyrinate => Cob(II)yrinate a,c diamide. Cobyrinate + 2 L-Glutamine + 2 ATP + 2 H2O <=> Cob(II)yrinate a,c diamide + 2 L-Glutamate + 2 ADP + 2 Orthophosphate (R05815, EC 6.3.5.11). Catalysed by cobyrinic acid a,c-diamide synthase: HB780_17235.

Heme biosynthesis, plants and bacteria, glutamate => heme (module M00121, partly present):
1. L-Glutamate => L-Glutamyl-tRNA(Glu). tRNA(Glu) + L-Glutamate + ATP <=> L-Glutamyl-tRNA(Glu) + Diphosphate + AMP (R05578, EC 6.1.1.17). Catalysed by glutamyl-tRNA synthetase: HB780_22230.
2. L-Glutamyl-tRNA(Glu) => (S)-4-Amino-5-oxopentanoate. Reaction R04109. No gene is listed for this step.
3. (S)-4-Amino-5-oxopentanoate => 5-Aminolevulinate. 5-Aminolevulinate <=> (S)-4-Amino-5-oxopentanoate (R02272, EC 5.4.3.8). Catalysed by glutamate-1-semialdehyde 2,1-aminomutase: HB780_11240.
4. 5-Aminolevulinate => Porphobilinogen. 2 5-Aminolevulinate <=> Porphobilinogen + 2 H2O (R00036, EC 4.2.1.24). Catalysed by porphobilinogen synthase: hemB (HB780_32190).
5. Porphobilinogen => Hydroxymethylbilane. 4 Porphobilinogen + H2O <=> Hydroxymethylbilane + 4 Ammonia (R00084, EC 2.5.1.61). Catalysed by hydroxymethylbilane synthase: hemC (HB780_23880).
6. Hydroxymethylbilane => Uroporphyrinogen III. Hydroxymethylbilane <=> Uroporphyrinogen III + H2O (R03165, EC 4.2.1.75). Catalysed by uroporphyrinogen-III synthase: HB780_23885.
7. Uroporphyrinogen III => Coproporphyrinogen III. Uroporphyrinogen III <=> Coproporphyrinogen III + 4 CO2 (R03197, EC 4.1.1.37). Catalysed by uroporphyrinogen decarboxylase: HB780_25820.
8. Coproporphyrinogen III => Protoporphyrinogen IX. Coproporphyrinogen III + Oxygen <=> Protoporphyrinogen IX + 2 CO2 + 2 H2O (R03220, EC 1.3.3.3). Catalysed by coproporphyrinogen III oxidase: hemF (HB780_19165).
9. Protoporphyrinogen IX => Protoporphyrin. Protoporphyrinogen IX + 3 Acceptor <=> Protoporphyrin + 3 Reduced acceptor (R12605, EC 1.3.99.-). Catalysed by protoporphyrinogen IX oxidase: hemJ (HB780_25815).
10. Protoporphyrin => Heme. Protoporphyrin + Fe2+ <=> Heme + 2 H+ (R00310, EC 4.98.1.1). Catalysed by protoporphyrin/coproporphyrin ferrochelatase: HB780_21625.

Cobalamin biosynthesis, cobyrinate a,c-diamide => cobalamin (module M00122, partly present):
1. Cob(II)yrinate a,c diamide => Adenosyl cobyrinate a,c diamide. 2 ATP + 2 Cob(II)yrinate a,c diamide + [Reduced NADPH---hemoprotein reductase] <=> 2 Triphosphate + 2 Adenosyl cobyrinate a,c diamide + [Oxidized NADPH---hemoprotein reductase] (R12184, EC 2.5.1.17). Catalysed by cob(I)alamin adenosyltransferase: HB780_23255; cob(I)alamin adenosyltransferase: cobO (HB780_17270).
2. Adenosyl cobyrinate a,c diamide => Adenosyl cobyrinate hexaamide. Adenosyl cobyrinate a,c diamide + 4 L-Glutamine + 4 ATP + 4 H2O <=> Adenosyl cobyrinate hexaamide + 4 L-Glutamate + 4 Orthophosphate + 4 ADP (R05225, EC 6.3.5.10). Catalysed by adenosylcobyric acid synthase: HB780_17300.
3. Adenosyl cobyrinate hexaamide => Adenosyl cobinamide. ATP + Adenosyl cobyrinate hexaamide + (R)-1-Aminopropan-2-ol <=> ADP + Orthophosphate + Adenosyl cobinamide (R07302, EC 6.3.1.10). Catalysed by cobalamin biosynthesis protein CobC: HB780_17230; adenosylcobinamide-phosphate synthase: HB780_17225.
4. Adenosyl cobinamide => Adenosyl cobinamide phosphate. Adenosyl cobinamide + ATP <=> Adenosyl cobinamide phosphate + ADP (R05221, EC 2.7.1.156). Catalysed by adenosylcobinamide kinase / adenosylcobinamide-phosphate guanylyltransferase: cobU (HB780_17290). Alternatively: Adenosyl cobinamide + GTP <=> Adenosyl cobinamide phosphate + GDP (R06558, EC 2.7.1.156). Catalysed by adenosylcobinamide kinase / adenosylcobinamide-phosphate guanylyltransferase: cobU.
* Alternative to steps 3-4: Adenosyl cobyrinate hexaamide => Adenosyl cobinamide phosphate. Adenosyl cobyrinate hexaamide + D-1-Aminopropan-2-ol O-phosphate + ATP <=> Adenosyl cobinamide phosphate + ADP + Orthophosphate (R06529, EC 6.3.1.10). Catalysed by cobalamin biosynthesis protein CobC: HB780_17230; adenosylcobinamide-phosphate synthase: HB780_17225.
5. Adenosyl cobinamide phosphate => Adenosine-GDP-cobinamide. Adenosyl cobinamide phosphate + GTP <=> Adenosine-GDP-cobinamide + Diphosphate (R05222, EC 2.7.7.62). Catalysed by adenosylcobinamide kinase / adenosylcobinamide-phosphate guanylyltransferase: cobU.
6. New starting compound: Dimethylbenzimidazole => N1-(5-Phospho-alpha-D-ribosyl)-5,6-dimethylbenzimidazole. Nicotinate D-ribonucleotide + Dimethylbenzimidazole <=> Nicotinate + N1-(5-Phospho-alpha-D-ribosyl)-5,6-dimethylbenzimidazole + H+ (R04148, EC 2.4.2.21). Catalysed by nicotinate-nucleotide--dimethylbenzimidazole phosphoribosyltransferase: cobT (HB780_17020).
7. N1-(5-Phospho-alpha-D-ribosyl)-5,6-dimethylbenzimidazole => alpha-Ribazole. Reaction R04594. No gene is listed for this step.
8. Adenosine-GDP-cobinamide + alpha-Ribazole => Cobamide coenzyme. Cobamide coenzyme + GMP <=> Adenosine-GDP-cobinamide + alpha-Ribazole (R05223, EC 2.7.8.26). Catalysed by adenosylcobinamide-GDP ribazoletransferase: HB780_17025.

Riboflavin biosynthesis, plants and bacteria, GTP => riboflavin/FMN/FAD (module M00125, partly present):
1. GTP => 2,5-Diamino-6-(5-phospho-D-ribosylamino)pyrimidin-4(3H)-one. GTP + 4 H2O <=> Formate + 2,5-Diamino-6-(5-phospho-D-ribosylamino)pyrimidin-4(3H)-one + 2 Orthophosphate (R00425, EC 3.5.4.25). Catalysed by 3,4-dihydroxy 2-butanone 4-phosphate synthase / GTP cyclohydrolase II: ribB (HB780_30210).
2. 2,5-Diamino-6-(5-phospho-D-ribosylamino)pyrimidin-4(3H)-one => 5-Amino-6-(5'-phosphoribosylamino)uracil. 2,5-Diamino-6-(5-phospho-D-ribosylamino)pyrimidin-4(3H)-one + H2O <=> 5-Amino-6-(5'-phosphoribosylamino)uracil + Ammonia (R03459, EC 3.5.4.26). Catalysed by diaminohydroxyphosphoribosylaminopyrimidine deaminase / 5-amino-6-(5-phosphoribosylamino)uracil reductase: ribD (HB780_32225).
3. 5-Amino-6-(5'-phosphoribosylamino)uracil => 5-Amino-6-(5'-phospho-D-ribitylamino)uracil. 5-Amino-6-(5'-phospho-D-ribitylamino)uracil + NADP+ <=> 5-Amino-6-(5'-phosphoribosylamino)uracil + NADPH + H+ (R03458, EC 1.1.1.193). Catalysed by diaminohydroxyphosphoribosylaminopyrimidine deaminase / 5-amino-6-(5-phosphoribosylamino)uracil reductase: ribD.
4. 5-Amino-6-(5'-phospho-D-ribitylamino)uracil => 5-Amino-6-(1-D-ribitylamino)uracil. Reaction R07280. No gene is listed for this step.
5. New starting compound: D-Ribulose 5-phosphate => L-3,4-Dihydroxybutan-2-one 4-phosphate. D-Ribulose 5-phosphate <=> L-3,4-Dihydroxybutan-2-one 4-phosphate + Formate (R07281, EC 4.1.99.12). Catalysed by 3,4-dihydroxy 2-butanone 4-phosphate synthase / GTP cyclohydrolase II: ribB.
6. 5-Amino-6-(1-D-ribitylamino)uracil + L-3,4-Dihydroxybutan-2-one 4-phosphate => 6,7-Dimethyl-8-(D-ribityl)lumazine. 5-Amino-6-(1-D-ribitylamino)uracil + L-3,4-Dihydroxybutan-2-one 4-phosphate <=> 6,7-Dimethyl-8-(D-ribityl)lumazine + 2 H2O + Orthophosphate (R04457, EC 2.5.1.78). Catalysed by 6,7-dimethyl-8-ribityllumazine synthase: HB780_18250, HB780_32250.
7. 6,7-Dimethyl-8-(D-ribityl)lumazine => Riboflavin. 2 6,7-Dimethyl-8-(D-ribityl)lumazine <=> Riboflavin + 5-Amino-6-(1-D-ribitylamino)uracil (R00066, EC 2.5.1.9). Catalysed by riboflavin synthase: HB780_32230.
8. Riboflavin => FMN. ATP + Riboflavin <=> ADP + FMN (R00549, EC 2.7.1.26). Catalysed by riboflavin kinase / FMN adenylyltransferase: HB780_29705.
9. FMN => FAD. ATP + FMN <=> Diphosphate + FAD (R00161, EC 2.7.7.2). Catalysed by riboflavin kinase / FMN adenylyltransferase: HB780_29705.

Pimeloyl-ACP biosynthesis, BioC-BioH pathway, malonyl-ACP => pimeloyl-ACP (module M00572, partly present):
1. Malonyl-[acyl-carrier protein] => Malonyl-[acp] methyl ester. Reaction R09543. No gene is listed for this step.
2. Malonyl-[acp] methyl ester => 3-Ketoglutaryl-[acp] methyl ester. Malonyl-[acp] methyl ester + Malonyl-[acyl-carrier protein] <=> 3-Ketoglutaryl-[acp] methyl ester + CO2 + Acyl-carrier protein (R10115, EC 2.3.1.179, 2.3.1.41). Catalysed by 3-oxoacyl-[acyl-carrier-protein] synthase I: fabB (HB780_26310); 3-oxoacyl-[acyl-carrier-protein] synthase II: fabF (HB780_13425), HB780_17200, HB780_17205, fabF (HB780_31890).
3. 3-Ketoglutaryl-[acp] methyl ester => 3-Hydroxyglutaryl-[acp] methyl ester. 3-Ketoglutaryl-[acp] methyl ester + NADPH + H+ <=> 3-Hydroxyglutaryl-[acp] methyl ester + NADP+ (R10116, EC 1.1.1.100). Catalysed by 3-oxoacyl-[acyl-carrier protein] reductase: HB780_03680, HB780_03685, HB780_05655, HB780_06805, HB780_07930, HB780_13280, HB780_20645, HB780_21305, HB780_23640, HB780_24310, HB780_25685, HB780_31320, HB780_32505.
4. 3-Hydroxyglutaryl-[acp] methyl ester => Enoylglutaryl-[acp] methyl ester. 3-Hydroxyglutaryl-[acp] methyl ester <=> Enoylglutaryl-[acp] methyl ester + H2O (R10117, EC 4.2.1.59). Catalysed by 3-hydroxyacyl-[acyl-carrier-protein] dehydratase: fabZ (HB780_15310), HB780_17210.
